GCF_964243965.1 (pascalaldo/bigg_models_data): Glycerophospholipid metabolism
Organism: an organism or community that the file does not name
6 reactions and 6 genes.
The model file names no subsystems; reactions are grouped by the subsystem or pathway that their identifiers have in BiGG, VMH, KEGG or MetaCyc, so a group may be only a fragment of its pathway.

- Dihydroxyacetone phosphate + H+ + Nicotinamide adenine dinucleotide - reduced <-> Glycerol 3-phosphate + Nicotinamide adenine dinucleotide in the cytosol. Glycerol 3 phosphate dehydrogenase  NAD (EC 1.1.1.8, 1.1.1.94), encoded by CLOINNGCF_964243965_00715 or CLOINNGCF_964243965_03885 or CLOINNGCF_964243965_20365. Rhea 11092, 11093; KEGG R00842; MetaNetX MNXR99876.
- CDP-1,2-dihexadecanoylglycerol + Glycerol 3-phosphate -> CMP + H+ + Phosphatidylglycerophosphate (dihexadecanoyl, n-C16:0) in the cytosol. Phosphatidylglycerol synthase (n-C16:0) (EC 2.7.8.5), encoded by CLOINNGCF_964243965_12675. MetaNetX MNXR102592.
- H2O + Phosphatidylglycerophosphate (dihexadecanoyl, n-C16:0) -> Phosphatidylglycerol (dihexadecanoyl, n-C16:0) + Phosphate in the cytosol. Phosphatidylglycerol phosphate phosphatase (n-C16:0) (EC 3.1.3.27), no gene assigned. MetaNetX MNXR102563.
- 2 Phosphatidylglycerol (dihexadecanoyl, n-C16:0) <-> Cardiolipin (tetrahexadecanoyl, n-C16:0) + Glycerol in the cytosol. Cardiolipin synthase (n-C16:0), encoded by CLOINNGCF_964243965_10780. MetaNetX MNXR96784.
- CDP-1,2-dihexadecanoylglycerol + Phosphatidylglycerol (dihexadecanoyl, n-C16:0) <-> Cardiolipin (tetrahexadecanoyl, n-C16:0) + CMP + H+ in the cytosol. CLS, no gene assigned.
- 5 H+ + 3 Nicotinamide adenine dinucleotide - reduced + Sulfite -> 3 H2O + Hydrogen sulfide + 3 Nicotinamide adenine dinucleotide in the cytosol. Sulfite reductase, encoded by CLOINNGCF_964243965_09575. KEGG R10146; MetaNetX MNXR104457.